One subsystem of Eutrema_salsugineum_SEED_model (dengxiao01/model_contorl), a genome-scale metabolic model of Eutrema salsugineum: 6 reactions and 3 genes.
The model file names no subsystems; reactions are grouped by the subsystem or pathway that their identifiers have in BiGG, VMH, KEGG or MetaCyc, so a group may be only a fragment of its pathway.

- Beta-3-hydroxybutyryl-ACPs → H2O + Crotonyl-ACPs in the stroma_0. beta hydroxybutyryl acyl carrier protein dehydrase d0 (EC 4.2.1.58), encoded by Thhalv10014496m or Thhalv10000316m.
- 3-Hydroxy-octanoyl-ACPs ⇌ H2O + (2E)-Octenoyl-[acp] in the stroma_0. (3R)-3-hydroxyoctanoyl-[acyl-carrier protein] hydro-lyase (oct-2-enoyl-[acyl-carrier protein]-forming) (EC 4.2.1.59), encoded by Thhalv10014496m or Thhalv10000316m.
- NADP + (R)-3-hydroxy-cis-vacc-11-enoyl-[acp] ⇌ NADPH + H+ + 3-oxo-cis-vaccenoyl-ACPs in the stroma_0. 3-oxo-cis-vaccenoyl-[acyl-carrier protein] reductase (EC 1.1.1.100), encoded by Thhalv10008222m.
- (R)-3-hydroxy-cis-vacc-11-enoyl-[acp] → H2O + a ( 2-trans-11-cis)-octadeca-2,11-dienoyl-[acyl-carrier protein] in the stroma_0. 3-hydroxy-cis-vaccenoyl-[acyl-carrier protein] dehydratase (EC 4.2.1.61), encoded by Thhalv10014496m or Thhalv10000316m.
- NADP + O-(S-3R-hydroxyoctadecanoylpantetheine-4'-phosphoryl)-L-serine residue ⇌ NADPH + H+ + 3-Oxostearoyl-[acp] in the stroma_0. 3-oxo-stearoyl-[acyl-carrier protein] reductase (EC 1.1.1.100), encoded by Thhalv10008222m.
- O-(S-3R-hydroxyoctadecanoylpantetheine-4'-phosphoryl)-L-serine residue ⇌ H2O + (2E)-Octadecenoyl-[acp] in the stroma_0. 3-hydroxystearoyl-[acyl-carrier protein] dehydratase (EC 4.2.1.59), encoded by Thhalv10014496m or Thhalv10000316m.

Subsystem: fatty acid elongation -- saturated